One subsystem of Generic genome-scale metabolic model of Homo sapiens (QuantitativeBiology/ai-hackathon-humangem), a genome-scale metabolic model of Homo sapiens: 64 reactions and 18 genes.

1. 5,6,7,8-tetrahydrobiopterin:NAD+ oxidoreductase, EC 1.5.1.34
   dihydrobiopterin + H+ + NADH <-> NAD+ + tetrahydrobiopterin  (cytosol)
   Genes: QDPR
   Evidence: PMID 7317032

2. dihydrofolate:NAD+ oxidoreductase, EC 1.5.1.3
   folate + NADH <-> dihydrofolate + NAD+  (cytosol)
   Genes: DHFR2 or DHFR
   Evidence: PMID 15153070, 1631094, 6882460

3. 5,6,7,8-tetrahydrofolate:NAD+ oxidoreductase, EC 1.5.1.3
   dihydrofolate + H+ + NADH <-> NAD+ + THF  (cytosol)
   Genes: DHFR2 or DHFR
   Evidence: PMID 15153070, 1631094, 6882460

4. formaldehyde to 5,10-methylene-THF conversion
   formaldehyde + THF -> 5,10-methylene-THF + H2O  (cytosol)

5. 5,10-methylenetetrahydrofolate:NADP+ oxidoreductase, EC 1.5.1.5
   5,10-methenyl-THF + NADPH <-> 5,10-methylene-THF + NADP+  (cytosol)
   Genes: MTHFD1
   Evidence: PMID 12937168, 14597174, 15033905, 16171773, 23838, 3053686, 8218174

6. 5-methyltetrahydrofolate:NADP+ oxidoreductase, EC 1.5.1.20
   5,10-methylene-THF + 2 H+ + NADPH -> 5-methyl-THF + NADP+  (cytosol)
   Genes: MTHFR
   Evidence: PMID 7920641

7. 5-methyltetrahydrofolate:NAD+ oxidoreductase, EC 1.5.1.20
   5,10-methylene-THF + 2 H+ + NADH -> 5-methyl-THF + NAD+  (cytosol)
   Genes: MTHFR
   Evidence: PMID 1119805, 2383427

8. 5,10-methylenetetrahydrofolate:NAD+ oxidoreductase, EC 1.5.1.5
   5,10-methenyl-THF + NADH <-> 5,10-methylene-THF + NAD+  (cytosol)
   Genes: MTHFD1

9. 5,6,7,8-tetrahydrofolate:NADP+ oxidoreductase, EC 1.5.1.3
   dihydrofolate + H+ + NADPH <-> NADP+ + THF  (cytosol)
   Genes: DHFR2 or DHFR
   Evidence: PMID 15153070, 16171773, 1631094, 6882460, 962851

10. Formate:tetrahydrofolate ligase (ADP-forming), EC 3.5.4.9, 6.3.4.3
   ATP + formate + THF -> 10-formyl-THF + ADP + Pi  (cytosol)
   Genes: MTHFD1
   Evidence: PMID 12024029, 16171773, 3053686

11. 10-formyltetrahydrofolate:NADP+ oxidoreductase, EC 1.5.1.6
   10-formyl-THF + H2O + NADP+ -> CO2 + H+ + NADPH + THF  (cytosol)
   Genes: ALDH1L2 or ALDH1L1
   Evidence: PMID 10204077, 12065246, 2733692, 3196754

12. folylpolyglutamate synthase (glutamate), EC 6.3.2.17
   4 ATP + 4 glutamate + THF -> 4 ADP + 4 H+ + pentaglutamyl-folate(THF) + 4 Pi  (cytosol)
   Genes: FPGS

13. folylpolyglutamate synthase (glutamate), EC 6.3.2.17
   ATP + glutamate + pentaglutamyl-folate(THF) -> ADP + H+ + hexaglutamyl-folate(THF) + Pi  (cytosol)
   Genes: FPGS

14. folylpolyglutamate synthase (glutamate), EC 6.3.2.17
   ATP + glutamate + hexaglutamyl-folate(THF) -> ADP + H+ + heptaglutamyl-folate(THF) + Pi  (cytosol)
   Genes: FPGS

15. 5,10-Methenyltetrahydrofolate 5-hydrolase (decyclizing), EC 3.5.4.9
   10-formyl-THF + H+ <-> 5,10-methenyl-THF + H2O  (cytosol)
   Genes: MTHFD1
   Evidence: PMID 12937168, 16171773, 3053686

16. 5-Formiminotetrahydrofolate ammonia-lyase (cyclizing), EC 4.3.1.4
   5,10-methenyl-THF + NH3 <-> 5-formiminotetrahydrofolate + H+  (cytosol)
   Genes: FTCD
   Evidence: PMID 10673422, 10773664, 14697341, 15272307, 7050870

17. 10-Formyltetrahydrofolate:L-glutamate ligase (ADP-forming), EC 6.3.2.17
   10-formyl-THF + 4 ATP + 4 glutamate -> 10-formyl-THF-glu(5) + 4 ADP + 4 H+ + 4 Pi  (cytosol)
   Genes: FPGS

18. folylpolyglutamate synthase (10-formyl-THF-glu(5)), EC 6.3.2.17
   10-formyl-THF-glu(5) + ATP + glutamate -> 10-formyl-THF-glu(6) + ADP + H+ + Pi  (cytosol)
   Genes: FPGS

19. folylpolyglutamate synthase (10-formyl-THF-glu(6)), EC 6.3.2.17
   10-formyl-THF-glu(6) + ATP + glutamate -> 10-formyl-THF-glu(7) + ADP + H+ + Pi  (cytosol)
   Genes: FPGS

20. dihydrofolate:NADP+ oxidoreductase, EC 1.5.1.3
   folate + NADPH <-> dihydrofolate + NADP+  (cytosol)
   Genes: DHFR2 or DHFR
   Evidence: PMID 15153070, 16171773, 1631094, 4396284, 6882460, 962851

21. folylpolyglutamate synthase (dihydrofolate), EC 6.3.2.17
   4 ATP + dihydrofolate + 4 glutamate -> 4 ADP + 4 H+ + pentaglutamyl-folate(DHF) + 4 Pi  (cytosol)
   Genes: FPGS

22. folylpolyglutamate synthase (glutamate), EC 6.3.2.17
   ATP + glutamate + pentaglutamyl-folate(DHF) -> ADP + H+ + hexaglutamyl-folate(DHF) + Pi  (cytosol)
   Genes: FPGS

23. folylpolyglutamate synthase (glutamate), EC 6.3.2.17
   ATP + glutamate + hexaglutamyl-folate(DHF) -> ADP + H+ + heptaglutamyl-folate(DHF) + Pi  (cytosol)
   Genes: FPGS

24. dihydrofolate:NADP+ oxidoreductase, EC 1.5.1.3
   folate + NADPH -> dihydrofolate + NADP+  (mitochondria)
   Genes: DHFR2 or DHFR
   Evidence: PMID 15153070, 16171773, 1631094, 4396284, 6882460, 962851

25. 5,6,7,8-tetrahydrofolate:NADP+ oxidoreductase, EC 1.5.1.3
   dihydrofolate + H+ + NADPH <-> NADP+ + THF  (mitochondria)
   Genes: DHFR2 or DHFR
   Evidence: PMID 15153070, 16171773, 1631094, 6882460, 962851

26. Formate:tetrahydrofolate ligase (ADP-forming), EC 3.5.4.9, 6.3.4.3
   ATP + formate + THF -> 10-formyl-THF + ADP + Pi  (mitochondria)
   Genes: MTHFD2 or MTHFD1L or MTHFD2L
   Evidence: PMID 12024029, 16171773, 3053686

27. 5,10-Methenyltetrahydrofolate 5-hydrolase (decyclizing), EC 3.5.4.9
   10-formyl-THF + H+ <-> 5,10-methenyl-THF + H2O  (mitochondria)
   Genes: MTHFD2 or MTHFD1L or MTHFD2L
   Evidence: PMID 12937168, 16171773, 3053686

28. 5,10-methylenetetrahydrofolate:NAD+ oxidoreductase, EC 1.5.1.15
   5,10-methenyl-THF + NADH <-> 5,10-methylene-THF + NAD+  (mitochondria)
   Genes: MTHFD2 or MTHFD2L
   Evidence: PMID 12024029, 1392622, 16171773, 3258307, 8218174

29. 5,10-methylenetetrahydrofolate:NADP+ oxidoreductase, EC 1.5.1.5
   5,10-methenyl-THF + NADPH <-> 5,10-methylene-THF + NADP+  (mitochondria)
   Genes: MTHFD2 or MTHFD1 or MTHFD1L
   Evidence: PMID 12937168, 14597174, 15033905, 16171773, 23838, 3053686, 8218174

30. serine hydroxymethyltransferase (5,10-methenyl-THF), EC 2.1.2.10
   5,10-methenyl-THF + H2O -> 5-formyl-THF + H+  (mitochondria)
   Genes: SHMT2
   Evidence: PMID 11087421

31. 5-Formyltetrahydrofolate cyclo-ligase (ADP-forming), EC 6.3.3.2
   5-formyl-THF + ATP -> 5,10-methenyl-THF + ADP + Pi  (mitochondria)
   Genes: MTHFS
   Evidence: PMID 12207015, 12764149, 8522195

32. 10-Formyltetrahydrofolate:L-glutamate ligase (ADP-forming), EC 6.3.2.17
   10-formyl-THF + 4 ATP + 4 glutamate -> 10-formyl-THF-glu(5) + 4 ADP + 4 H+ + 4 Pi  (mitochondria)
   Genes: FPGS

33. folylpolyglutamate synthase (10-formyl-THF-glu(5)), EC 6.3.2.17
   10-formyl-THF-glu(5) + ATP + glutamate -> 10-formyl-THF-glu(6) + ADP + H+ + Pi  (mitochondria)
   Genes: FPGS

34. folylpolyglutamate synthase (10-formyl-THF-glu(6)), EC 6.3.2.17
   10-formyl-THF-glu(6) + ATP + glutamate -> 10-formyl-THF-glu(7) + ADP + H+ + Pi  (mitochondria)
   Genes: FPGS

35. folylpolyglutamate synthase (glutamate), EC 6.3.2.17
   4 ATP + 4 glutamate + THF -> 4 ADP + 4 H+ + pentaglutamyl-folate(THF) + 4 Pi  (mitochondria)
   Genes: FPGS

36. folylpolyglutamate synthase (glutamate), EC 6.3.2.17
   ATP + glutamate + pentaglutamyl-folate(THF) -> ADP + H+ + hexaglutamyl-folate(THF) + Pi  (mitochondria)
   Genes: FPGS

37. folylpolyglutamate synthase (glutamate), EC 6.3.2.17
   ATP + glutamate + hexaglutamyl-folate(THF) -> ADP + H+ + heptaglutamyl-folate(THF) + Pi  (mitochondria)
   Genes: FPGS

38. folylpolyglutamate synthase (dihydrofolate), EC 6.3.2.17
   4 ATP + dihydrofolate + 4 glutamate -> 4 ADP + 4 H+ + pentaglutamyl-folate(DHF) + 4 Pi  (mitochondria)
   Genes: FPGS

39. folylpolyglutamate synthase (glutamate), EC 6.3.2.17
   ATP + glutamate + pentaglutamyl-folate(DHF) -> ADP + H+ + hexaglutamyl-folate(DHF) + Pi  (mitochondria)
   Genes: FPGS

40. folylpolyglutamate synthase (glutamate), EC 6.3.2.17
   ATP + glutamate + hexaglutamyl-folate(DHF) -> ADP + H+ + heptaglutamyl-folate(DHF) + Pi  (mitochondria)
   Genes: FPGS

41. GTP 3',8-cyclase [(8S)-3',8-cyclo-7,8-dihydroguanosine 5'-triphosphate-forming], EC 4.1.99.22, 4.6.1.17
   GTP + H2O -> cPMP + PPi  (cytosol)
   Genes: MOCS1

42. molybdenum cofactor synthesis (cPMP), EC 2.8.1.12
   cPMP + 7 H+ + 8 NADPH + 2 PAPS -> 8 H2O + molybdopterin + 8 NADP+ + 2 PAP  (cytosol)
   Genes: MOCS2

43. ATP:molybdopterin adenylyltransferase, EC 2.7.7.75
   ATP + H+ + molybdopterin -> adenylated molybdopterin + PPi  (cytosol)
   Genes: GPHN

44. gamma-glutamyl hydrolase (10-formyl-THF-glu(7)), EC 3.4.19.9
   10-formyl-THF-glu(7) + H2O -> 10-formyl-THF-glu(6) + glutamate  (extracellular)
   Genes: GGH

45. gamma-glutamyl hydrolase (10-formyl-THF-glu(6)), EC 3.4.19.9
   10-formyl-THF-glu(6) + H2O -> 10-formyl-THF-glu(5) + glutamate  (extracellular)
   Genes: GGH

46. gamma-glutamyl hydrolase (10-formyl-THF-glu(5)), EC 3.4.19.9
   10-formyl-THF-glu(5) + 4 H2O -> 10-formyl-THF + 4 glutamate  (extracellular)
   Genes: GGH

47. gamma-glutamyl hydrolase (10-formyl-THF-glu(7)), EC 3.4.19.9
   10-formyl-THF-glu(7) + H2O -> 10-formyl-THF-glu(6) + glutamate  (lysosome)
   Genes: GGH

48. gamma-glutamyl hydrolase (10-formyl-THF-glu(6)), EC 3.4.19.9
   10-formyl-THF-glu(6) + H2O -> 10-formyl-THF-glu(5) + glutamate  (lysosome)
   Genes: GGH

49. gamma-glutamyl hydrolase (10-formyl-THF-glu(5)), EC 3.4.19.9
   10-formyl-THF-glu(5) + 4 H2O -> 10-formyl-THF + 4 glutamate  (lysosome)
   Genes: GGH

50. gamma-glutamyl hydrolase (heptaglutamyl-folate(DHF)), EC 3.4.19.9
   H2O + heptaglutamyl-folate(DHF) -> glutamate + hexaglutamyl-folate(DHF)  (extracellular)
   Genes: GGH

51. gamma-glutamyl hydrolase (hexaglutamyl-folate(DHF)), EC 3.4.19.9
   H2O + hexaglutamyl-folate(DHF) -> glutamate + pentaglutamyl-folate(DHF)  (extracellular)
   Genes: GGH

52. gamma-glutamyl hydrolase (pentaglutamyl-folate(DHF)), EC 3.4.19.9
   4 H2O + pentaglutamyl-folate(DHF) -> dihydrofolate + 4 glutamate  (extracellular)
   Genes: GGH

53. gamma-glutamyl hydrolase (heptaglutamyl-folate(DHF)), EC 3.4.19.9
   H2O + heptaglutamyl-folate(DHF) -> glutamate + hexaglutamyl-folate(DHF)  (lysosome)
   Genes: GGH

54. gamma-glutamyl hydrolase (hexaglutamyl-folate(DHF)), EC 3.4.19.9
   H2O + hexaglutamyl-folate(DHF) -> glutamate + pentaglutamyl-folate(DHF)  (lysosome)
   Genes: GGH

55. gamma-glutamyl hydrolase (pentaglutamyl-folate(DHF)), EC 3.4.19.9
   4 H2O + pentaglutamyl-folate(DHF) -> dihydrofolate + 4 glutamate  (lysosome)
   Genes: GGH

56. gamma-glutamyl hydrolase (heptaglutamyl-folate(THF)), EC 3.4.19.9
   H2O + heptaglutamyl-folate(THF) -> glutamate + hexaglutamyl-folate(THF)  (extracellular)
   Genes: GGH

57. gamma-glutamyl hydrolase (hexaglutamyl-folate(THF)), EC 3.4.19.9
   H2O + hexaglutamyl-folate(THF) -> glutamate + pentaglutamyl-folate(THF)  (extracellular)
   Genes: GGH

58. tetrahydropteroyl-poly-gamma-glutamate gamma-glutamylhydrolase, EC 3.4.19.9
   4 H2O + pentaglutamyl-folate(THF) -> 4 glutamate + THF  (extracellular)
   Genes: GGH

59. gamma-glutamyl hydrolase (heptaglutamyl-folate(THF)), EC 3.4.19.9
   H2O + heptaglutamyl-folate(THF) -> glutamate + hexaglutamyl-folate(THF)  (lysosome)
   Genes: GGH

60. gamma-glutamyl hydrolase (hexaglutamyl-folate(THF)), EC 3.4.19.9
   H2O + hexaglutamyl-folate(THF) -> glutamate + pentaglutamyl-folate(THF)  (lysosome)
   Genes: GGH

61. tetrahydropteroyl-poly-gamma-glutamate gamma-glutamylhydrolase, EC 3.4.19.9
   4 H2O + pentaglutamyl-folate(THF) -> 4 glutamate + THF  (lysosome)
   Genes: GGH

62. 5-Formyltetrahydrofolate cyclo-ligase (ADP-forming), EC 6.3.3.2
   5-formyl-THF + ATP -> 5,10-methenyl-THF + ADP + Pi  (cytosol)
   Genes: MTHFS

63. formate:NAD+ oxidoreductase, EC 1.5.1.6
   formate + NAD+ -> CO2 + NADH  (cytosol)
   Genes: ALDH1L2 or ALDH1L1

64. 5-Formyltetrahydrofolate:L-glutamate N-formiminotransferase, EC 2.1.2.5
   5-formyl-THF + glutamate -> H+ + THF + N-formyl-L-glutamate  (cytosol)
   Genes: FTCD

Subsystem: Folate metabolism